# De Novo Triacylglycerol Biosynthesis TG(15:0/20:3(5Z,8Z,11Z)/20:5(5Z,8Z,11Z,14Z,17Z)) (SMP0065021, PW066031)

Organism: Mus musculus
Category: Metabolic
Propagated by homology from PW018124

## Summary
A triglyceride (TG, triacylglycerol, TAG, or triacylglyceride) is an ester derived from glycerol and three fatty acids. Triglycerides are the main constituents of body fat in humans and other animals, as well as vegetable fat. They are also present in the blood to enable the bidirectional transference of adipose fat and blood glucose from the liver, and are a major component of human skin oils (Wikipedia). De novo biosynthesis of triglycerides is also known as the phosphatidic acid pathway, and it is mainly associated with the liver and adipose tissue. All membrane-localized enzymes are coloured dark green in the image. First, dihydroxyacetone phosphate (or glycerone phosphate) from glycolysis is used by the cytosolic enzyme glycerol-3-phosphate dehydrogenase [NAD(+)] to synthesize sn-glycerol 3-phosphate. Second, the mitochondrial outer membrane enzyme glycerol-3-phosphate acyltransferase esterifies an acyl-group to the sn-1 position of sn-glycerol 3-phosphate to form 1-acyl-sn-glycerol 3-phosphate (lysophosphatidic acid or LPA). The next three steps are localized to the endoplasmic reticulum membrane. The enzyme 1-acyl-sn-glycerol-3-phosphate acyltransferase converts LPA into phosphatidic acid (1,2-diacyl-sn-glycerol 3-phosphate) by esterifying an acyl-group to the sn-2 position of the glycerol backbone. Next, magnesium-dependent phosphatidate phosphatase catalyzes the conversion of phosphatidic acid into diacylglycerol. Last, the enzyme diacylglycerol O-acyltransferase synthesizes triacylglycerol from diacylglycerol and a fatty acyl-CoA.

## Proteins
Diacylglycerol O-acyltransferase 1 (Dgat1, Q9Z2A7); Glycerol-3-phosphate acyltransferase 1, mitochondrial (Gpam, Q61586); Phosphatidate phosphatase LPIN1 (Lpin1, Q91ZP3); 1-acyl-sn-glycerol-3-phosphate acyltransferase beta (Agpat2, Q8K3K7); Glycerol-3-phosphate dehydrogenase [NAD(+)], cytoplasmic (Gpd1, P13707)

## Metabolites
Coenzyme A; DG(15:0/20:3(5Z,8Z,11Z)/0:0); Dihydroxyacetone phosphate; Eicosapentaenoyl-CoA; Glycerol 3-phosphate; Hydrogen Ion; LPA(15:0/0:0); Meadoyl-CoA; NAD; NADH; PA(15:0/20:3(5Z,8Z,11Z)); Pentadecanoyl-CoA; Phosphate; TG(15:0/20:3(5Z,8Z,11Z)/20:5(5Z,8Z,11Z,14Z,17Z)); Water

## Reactions and transport
1. NADH + Dihydroxyacetone phosphate + Hydrogen Ion => NAD + Glycerol 3-phosphate; catalysed by Glycerol-3-phosphate dehydrogenase [NAD(+)], cytoplasmic (Gpd1)
2. Pentadecanoyl-CoA + Glycerol 3-phosphate => Coenzyme A + LPA(15:0/0:0); catalysed by Glycerol-3-phosphate acyltransferase 1, mitochondrial (Gpam)
3. Transport: LPA(15:0/0:0) [Mitochondrial Outer Membrane] => LPA(15:0/0:0) [Endoplasmic Reticulum Membrane]
4. LPA(15:0/0:0) + Meadoyl-CoA => Coenzyme A + PA(15:0/20:3(5Z,8Z,11Z)); catalysed by 1-acyl-sn-glycerol-3-phosphate acyltransferase beta (Agpat2)
5. Water + PA(15:0/20:3(5Z,8Z,11Z)) => DG(15:0/20:3(5Z,8Z,11Z)/0:0) + Phosphate; catalysed by Phosphatidate phosphatase LPIN1 (Lpin1)
6. Eicosapentaenoyl-CoA + DG(15:0/20:3(5Z,8Z,11Z)/0:0) => Coenzyme A + TG(15:0/20:3(5Z,8Z,11Z)/20:5(5Z,8Z,11Z,14Z,17Z)); catalysed by Diacylglycerol O-acyltransferase 1 (Dgat1)

## Linked pathways
Glycolysis via Dihydroxyacetone phosphate

## References
PMID 8944226